A KEGG organism pathway
Organism: Borreliella burgdorferi JD1 (Prokaryotes > Bacteria > Spirochaetota > Borreliella)
Derived from the reference map by orthology, which does not show that the pathway is active here.
Only part of this genome's gene assignments is listed here.

Reaction sequence 1 (genes listed for only part of it):
1) Pantothenate => D-4'-Phosphopantothenate. Reaction R03018.
2) D-4'-Phosphopantothenate => (R)-4'-Phosphopantothenoyl-L-cysteine. CTP + D-4'-Phosphopantothenate + L-Cysteine <=> CMP + Diphosphate + (R)-4'-Phosphopantothenoyl-L-cysteine (R04231, EC 6.3.2.5). Catalysed by phosphopantothenoylcysteine decarboxylase / phosphopantothenate---cysteine ligase: coaBC (BbuJD1_0812).
3) (R)-4'-Phosphopantothenoyl-L-cysteine => Pantetheine 4'-phosphate. (R)-4'-Phosphopantothenoyl-L-cysteine <=> Pantetheine 4'-phosphate + CO2 (R03269, EC 4.1.1.36). Catalysed by phosphopantothenoylcysteine decarboxylase / phosphopantothenate---cysteine ligase: coaBC.
4) Pantetheine 4'-phosphate <=> Dephospho-CoA. ATP + Pantetheine 4'-phosphate <=> Diphosphate + Dephospho-CoA (R03035, EC 2.7.7.3). Catalysed by pantetheine-phosphate adenylyltransferase: coaD (BbuJD1_0702).
5) Dephospho-CoA => CoA. ATP + Dephospho-CoA <=> ADP + CoA (R00130, EC 2.7.1.24). Catalysed by dephospho-CoA kinase: coaE (BbuJD1_0547).

This pathway is Pantothenate and CoA biosynthesis - Borreliella burgdorferi JD1.
KEGG pathway bbj00770
Class: Metabolism > Metabolism of cofactors and vitamins

Modules complete in this genome:
  Coenzyme A biosynthesis, pantothenate => CoA (M00120)
